Fructose and mannose metabolism in Staphylococcus aureus M0438
Subsystem of AGORA2 Staphylococcus aureus M0438, a genome-scale metabolic model of Staphylococcus aureus M0438, version 2.01. It holds 6 reactions and 6 genes.

1. D-Fructose 1-Phosphate D-Glyceraldehyde-3-Phosphate-Lyase (FBA2), EC 4.1.2.13
   D-Fructose 1-phosphate ⇌ Dihydroxyacetone phosphate + D-Glyceraldehyde  (cytosol)
   Genes: UIA_RS13670
   Rhea 30854; KEGG R02568; MetaNetX MNXR99460

2. Hexokinase (D-Mannose:ATP) (HEX4), EC 2.7.1.1, 2.7.1.7
   ATP + D-Mannose → ADP + H+ + D-Mannose 6-phosphate  (cytosol)
   Rhea 11031; KEGG R01326; MetaNetX MNXR95795

3. Mannose-6-Phosphate Isomerase (MAN6PI), EC 5.3.1.8
   D-Mannose 6-phosphate ⇌ D-Fructose 6-phosphate  (cytosol)
   Genes: UIA_RS16475 or UIA_RS13765
   KEGG R01819; MetaNetX MNXR101382

4. mannitol-1-phosphate 5-dehydrogenase (M1PD), EC 1.1.1.17
   D-Mannitol 1-phosphate + NAD+ ⇌ D-Fructose 6-phosphate + H+ + NADH  (cytosol)
   Genes: UIA_RS13825
   MetaNetX MNXR83262

5. Phosphomannomutase (PMANM), EC 5.4.2.8
   D-Mannose 1-phosphate ⇌ D-Mannose 6-phosphate  (cytosol)
   Genes: UIA_RS15630
   Rhea 11143; KEGG R01818; MetaNetX MNXR101729

6. Hexokinase (D-Fructose:ATP) (HEX7), EC 2.7.1.1, 2.7.1.4
   ATP + D-Fructose → ADP + D-Fructose 6-phosphate + H+  (cytosol)
   Genes: UIA_RS13195
   KEGG R00867; MetaNetX MNXR100614